180_genome (pavan-kumar-s/community_modelling): PWY2
Organism: an organism or community that the file does not name
4 reactions and 1 gene.

1. hydrogen-peroxide:hydrogen-peroxide oxidoreductase (rxn00006_c0), EC 1.11.1.6, 1.11.1.21
   2 H2O2 → 2 H2O + O2  (cytosol)
   Genes: NODE_2_88060_87392
   KEGG R00009; MetaNetX MNXR96455

2. methanol:hydrogen-peroxide oxidoreductase (rxn00427_c0), EC 1.11.1.6, 1.11.1.21
   H2O2 + Methanol → 2 H2O + Formaldehyde  (cytosol)
   Genes: NODE_2_88060_87392
   KEGG R00602; MetaNetX MNXR103159

3. Hydorogen-peroxide:hydrogen-peroxide oxidoreductase (rxn01932_c0), EC 1.11.1.6
   3 O2 + 2 3-Hydroxyanthranilate → 3 H2O2 + Cinnavalininate  (cytosol)
   Genes: NODE_2_88060_87392

4. Hydorogen-peroxide:hydrogen-peroxide oxidoreductase (rxn11962_c0), EC 1.11.1.6, 1.11.1.21
   4 O2 + 2 3-Hydroxyanthranilate → 2 H+ + 2 H2O2 + Cinnavalininate + 2 O2-  (cytosol)
   Genes: NODE_2_88060_87392